KP (mendessoares/MMinte): Cell Envelope Biosynthesis
Organism: Klebsiella pneumoniae subsp. pneumoniae MGH 78578
128 reactions and 51 genes.
The model file names no subsystems; reactions are grouped by the subsystem or pathway that their identifiers have in BiGG, VMH, KEGG or MetaCyc, so a group may be only a fragment of its pathway.

1. 3-oxoacyl-[acyl-carrier-protein] reductase (n-C4:0), EC 1.1.1.100
   Acetoacetyl-ACP + H+ + Nicotinamide adenine dinucleotide phosphate - reduced <=> (3R)-3-Hydroxyacyl-[acyl-carrier protein] + Nicotinamide adenine dinucleotide phosphate  (cytosol)
   Genes: KPN_01091

2. 3-hydroxyacyl-[acyl-carrier-protein] dehydratase (n-C4:0), EC 4.2.1.58
   (3R)-3-Hydroxyacyl-[acyl-carrier protein] => But-2-enoyl-[acyl-carrier protein] + H2O  (cytosol)
   Genes: KPN_00193 or KPN_00983

3. enoyl-[acyl-carrier-protein] reductase (NADH) (n-C4:0), EC 2.3.1.-
   But-2-enoyl-[acyl-carrier protein] + H+ + Nicotinamide adenine dinucleotide - reduced => Butyryl-ACP (n-C4:0ACP) + Nicotinamide adenine dinucleotide  (cytosol)
   Genes: KPN_01284

4. 3-oxoacyl-[acyl-carrier-protein] synthase (n-C6:0), EC 2.3.1.86
   Butyryl-ACP (n-C4:0ACP) + H+ + Malonyl-[acyl-carrier protein] => 3-Oxohexanoyl-[acyl-carrier protein] + ACP + CO2  (cytosol)
   Genes: KPN_02713 or KPN_01093

5. 3-oxoacyl-[acyl-carrier-protein] reductase (n-C6:0), EC 1.1.1.100, 2.3.1.-, 2.3.1.85
   3-Oxohexanoyl-[acyl-carrier protein] + H+ + Nicotinamide adenine dinucleotide phosphate - reduced <=> (R)-3-Hydroxyhexanoyl-[acyl-carrier protein] + Nicotinamide adenine dinucleotide phosphate  (cytosol)
   Genes: KPN_01091

6. 3-hydroxyacyl-[acyl-carrier-protein] dehydratase (n-C6:0), EC 2.3.1.-, 2.3.1.85, 2.3.1.86
   (R)-3-Hydroxyhexanoyl-[acyl-carrier protein] => H2O + Trans-Hex-2-enoyl-[acyl-carrier protein]  (cytosol)
   Genes: KPN_00983 or KPN_00193

7. enoyl-[acyl-carrier-protein] reductase (NADH) (n-C6:0), EC 2.3.1.-
   H+ + Nicotinamide adenine dinucleotide - reduced + Trans-Hex-2-enoyl-[acyl-carrier protein] => Hexanoyl-ACP (n-C6:0ACP) + Nicotinamide adenine dinucleotide  (cytosol)
   Genes: KPN_01284

8. 3-oxoacyl-[acyl-carrier-protein] synthase (n-C8:0), EC 2.3.1.86
   H+ + Hexanoyl-ACP (n-C6:0ACP) + Malonyl-[acyl-carrier protein] => 3-Oxooctanoyl-[acyl-carrier protein] + ACP + CO2  (cytosol)
   Genes: KPN_02713 or KPN_01093

9. 3-oxoacyl-[acyl-carrier-protein] reductase (n-C8:0), EC 1.1.1.100, 2.3.1.-, 2.3.1.85
   3-Oxooctanoyl-[acyl-carrier protein] + H+ + Nicotinamide adenine dinucleotide phosphate - reduced <=> (R)-3-Hydroxyoctanoyl-[acyl-carrier protein] + Nicotinamide adenine dinucleotide phosphate  (cytosol)
   Genes: KPN_01091

10. 3-hydroxyacyl-[acyl-carrier-protein] dehydratase (n-C8:0), EC 2.3.1.-, 2.3.1.85, 2.3.1.86
   (R)-3-Hydroxyoctanoyl-[acyl-carrier protein] => H2O + Trans-Oct-2-enoyl-[acyl-carrier protein]  (cytosol)
   Genes: KPN_00193 or KPN_00983

11. enoyl-[acyl-carrier-protein] reductase (NADH) (n-C8:0), EC 2.3.1.-
   H+ + Nicotinamide adenine dinucleotide - reduced + Trans-Oct-2-enoyl-[acyl-carrier protein] => Nicotinamide adenine dinucleotide + Octanoyl-ACP (n-C8:0ACP)  (cytosol)
   Genes: KPN_01284

12. 3-oxoacyl-[acyl-carrier-protein] synthase (n-C10:0), EC 2.3.1.86
   H+ + Malonyl-[acyl-carrier protein] + Octanoyl-ACP (n-C8:0ACP) => 3-Oxodecanoyl-[acyl-carrier protein] + ACP + CO2  (cytosol)
   Genes: KPN_01093 or KPN_02713

13. 3-oxoacyl-[acyl-carrier-protein] reductase (n-C10:0), EC 1.1.1.100, 2.3.1.-, 2.3.1.85
   3-Oxodecanoyl-[acyl-carrier protein] + H+ + Nicotinamide adenine dinucleotide phosphate - reduced <=> (R)-3-Hydroxydecanoyl-[acyl-carrier protein] + Nicotinamide adenine dinucleotide phosphate  (cytosol)
   Genes: KPN_01091

14. 3-hydroxyacyl-[acyl-carrier-protein] dehydratase (n-C10:0), EC 2.3.1.-, 2.3.1.85, 2.3.1.86
   (R)-3-Hydroxydecanoyl-[acyl-carrier protein] => H2O + Trans-Dec-2-enoyl-[acyl-carrier protein]  (cytosol)
   Genes: KPN_00193 or KPN_00983

15. enoyl-[acyl-carrier-protein] reductase (NADH) (n-C10:0), EC 2.3.1.-
   H+ + Nicotinamide adenine dinucleotide - reduced + Trans-Dec-2-enoyl-[acyl-carrier protein] => Decanoyl-ACP (n-C10:0ACP) + Nicotinamide adenine dinucleotide  (cytosol)
   Genes: KPN_01284

16. 3-oxoacyl-[acyl-carrier-protein] synthase (n-C12:0), EC 2.3.1.86
   Decanoyl-ACP (n-C10:0ACP) + H+ + Malonyl-[acyl-carrier protein] => 3-Oxododecanoyl-[acyl-carrier protein] + ACP + CO2  (cytosol)
   Genes: KPN_02713 or KPN_01093

17. 3-oxoacyl-[acyl-carrier-protein] reductase (n-C12:0), EC 1.1.1.100, 2.3.1.-, 2.3.1.85
   3-Oxododecanoyl-[acyl-carrier protein] + H+ + Nicotinamide adenine dinucleotide phosphate - reduced <=> (R)-3-Hydroxydodecanoyl-[acyl-carrier protein] + Nicotinamide adenine dinucleotide phosphate  (cytosol)
   Genes: KPN_01091

18. 3-hydroxyacyl-[acyl-carrier-protein] dehydratase (n-C12:0), EC 2.3.1.-, 2.3.1.85, 2.3.1.86
   (R)-3-Hydroxydodecanoyl-[acyl-carrier protein] => H2O + Trans-Dodec-2-enoyl-[acyl-carrier protein]  (cytosol)
   Genes: KPN_00193 or KPN_00983

19. enoyl-[acyl-carrier-protein] reductase (NADH) (n-C12:0), EC 2.3.1.-
   H+ + Nicotinamide adenine dinucleotide - reduced + Trans-Dodec-2-enoyl-[acyl-carrier protein] => Dodecanoyl-ACP (n-C12:0ACP) + Nicotinamide adenine dinucleotide  (cytosol)
   Genes: KPN_01284

20. 3-oxoacyl-[acyl-carrier-protein] synthase (n-C14:0), EC 2.3.1.86
   Dodecanoyl-ACP (n-C12:0ACP) + H+ + Malonyl-[acyl-carrier protein] => 3-Oxotetradecanoyl-[acyl-carrier protein] + ACP + CO2  (cytosol)
   Genes: KPN_01093 or KPN_02713

21. 3-oxoacyl-[acyl-carrier-protein] reductase (n-C14:0), EC 1.1.1.100, 2.3.1.-, 2.3.1.85
   3-Oxotetradecanoyl-[acyl-carrier protein] + H+ + Nicotinamide adenine dinucleotide phosphate - reduced <=> (R)-3-Hydroxytetradecanoyl-[acyl-carrier protein] + Nicotinamide adenine dinucleotide phosphate  (cytosol)
   Genes: KPN_01091

22. 3-hydroxyacyl-[acyl-carrier-protein] dehydratase (n-C14:0), EC 2.3.1.-, 2.3.1.85, 2.3.1.86
   (R)-3-Hydroxytetradecanoyl-[acyl-carrier protein] => H2O + Trans-Tetradec-2-enoyl-[acyl-carrier protein]  (cytosol)
   Genes: KPN_00193 or KPN_00983

23. enoyl-[acyl-carrier-protein] reductase (NADH) (n-C14:0), EC 2.3.1.-
   H+ + Nicotinamide adenine dinucleotide - reduced + Trans-Tetradec-2-enoyl-[acyl-carrier protein] => Myristoyl-ACP (n-C14:0ACP) + Nicotinamide adenine dinucleotide  (cytosol)
   Genes: KPN_01284

24. 3-oxoacyl-[acyl-carrier-protein] synthase (n-C16:0), EC 2.3.1.86
   H+ + Malonyl-[acyl-carrier protein] + Myristoyl-ACP (n-C14:0ACP) => 3-Oxohexadecanoyl-[acyl-carrier protein] + ACP + CO2  (cytosol)
   Genes: KPN_02713 or KPN_01093

25. 3-oxoacyl-[acyl-carrier-protein] reductase (n-C16:0), EC 1.1.1.100, 2.3.1.-, 2.3.1.85
   3-Oxohexadecanoyl-[acyl-carrier protein] + H+ + Nicotinamide adenine dinucleotide phosphate - reduced <=> R-3-hydroxypalmitoyl-[acyl-carrier protein] + Nicotinamide adenine dinucleotide phosphate  (cytosol)
   Genes: KPN_01091

26. 3-hydroxyacyl-[acyl-carrier-protein] dehydratase (n-C16:0), EC 2.3.1.-, 2.3.1.85, 2.3.1.86
   R-3-hydroxypalmitoyl-[acyl-carrier protein] => H2O + Trans-Hexadec-2-enoyl-[acyl-carrier protein]  (cytosol)
   Genes: KPN_00983 or KPN_00193

27. enoyl-[acyl-carrier-protein] reductase (NADH) (n-C16:0), EC 1.3.1.9
   H+ + Nicotinamide adenine dinucleotide - reduced + Trans-Hexadec-2-enoyl-[acyl-carrier protein] => Nicotinamide adenine dinucleotide + Palmitoyl-ACP (n-C16:0ACP)  (cytosol)
   Genes: KPN_01284

28. 3-oxoacyl-[acyl-carrier-protein] synthase (n-C18:0), EC 2.3.1.41
   H+ + Malonyl-[acyl-carrier protein] + Palmitoyl-ACP (n-C16:0ACP) => 3-Oxooctadecanoyl-[acyl-carrier protein] + ACP + CO2  (cytosol)
   Genes: KPN_02713 or KPN_01093

29. 3-oxoacyl-[acyl-carrier-protein] reductase (n-C18:0), EC 1.1.1.100
   3-Oxooctadecanoyl-[acyl-carrier protein] + H+ + Nicotinamide adenine dinucleotide phosphate - reduced <=> (R)-3-Hydroxyoctadecanoyl-[acyl-carrier protein] + Nicotinamide adenine dinucleotide phosphate  (cytosol)
   Genes: KPN_01091

30. 3-hydroxyacyl-[acyl-carrier-protein] dehydratase (n-C18:0), EC 2.3.1.-, 4.2.1.-, 4.2.1.61
   (R)-3-Hydroxyoctadecanoyl-[acyl-carrier protein] => H2O + Trans-octadec-2-enoyl-[acyl-carrier protein]  (cytosol)
   Genes: KPN_00983 or KPN_00193

31. enoyl-[acyl-carrier-protein] reductase (NADH) (n-C18:0), EC 1.3.1.9
   H+ + Nicotinamide adenine dinucleotide - reduced + Trans-octadec-2-enoyl-[acyl-carrier protein] => Nicotinamide adenine dinucleotide + Octadecanoyl-ACP (n-C18:0ACP)  (cytosol)
   Genes: KPN_01284

32. enoyl-[acyl-carrier-protein] reductase (NADPH) (n-C18:0), EC 1.3.1.10
   H+ + Nicotinamide adenine dinucleotide phosphate - reduced + Trans-octadec-2-enoyl-[acyl-carrier protein] => Nicotinamide adenine dinucleotide phosphate + Octadecanoyl-ACP (n-C18:0ACP)  (cytosol)
   Genes: KPN_01284

33. acyl-[acyl-carrier-protein] synthetase (n-C14:0), EC 6.2.1.20
   ACP + ATP C10H12N5O13P3 + Tetradecanoate (n-C14:0) => AMP C10H12N5O7P + Myristoyl-ACP (n-C14:0ACP) + Diphosphate  (cytosol)
   Genes: KPN_01092 and KPN_03245

34. fatty-acyl-ACP hydrolase, EC 3.1.2.14
   H2O + Myristoyl-ACP (n-C14:0ACP) => ACP + H+ + Tetradecanoate (n-C14:0)  (cytosol)
   Genes: KPN_00355

35. acyl-[acyl-carrier-protein] synthetase  (n-C14:1), EC 6.2.1.20
   ACP + ATP C10H12N5O13P3 + Tetradecenoate (n-C14:1) => AMP C10H12N5O7P + Diphosphate + Cis-tetradec-7-enoyl-[acyl-carrier protein] (n-C14:1)  (cytosol)
   Genes: KPN_01092 and KPN_03245

36. 3-oxoacyl-[acyl-carrier-protein] synthase (n-C16:1), EC 2.3.1.41
   H+ + Malonyl-[acyl-carrier protein] + Cis-tetradec-7-enoyl-[acyl-carrier protein] (n-C14:1) => 3-oxo-cis-palm-9-eoyl-[acyl-carrier protein] + ACP + CO2  (cytosol)
   Genes: KPN_02713

37. 3-oxoacyl-[acyl-carrier-protein] reductase (n-C16:1), EC 1.1.1.100
   3-oxo-cis-palm-9-eoyl-[acyl-carrier protein] + H+ + Nicotinamide adenine dinucleotide phosphate - reduced => (R)-3-hydroxy-cis-palm-9-eoyl-[acyl-carrier protein] + Nicotinamide adenine dinucleotide phosphate  (cytosol)
   Genes: KPN_01091

38. 3-hydroxyacyl-[acyl-carrier-protein] dehydratase (n-C16:1), EC 4.2.1.61
   (R)-3-hydroxy-cis-palm-9-eoyl-[acyl-carrier protein] => H2O + Trans-3-cis-9-palmitoleoyl-[acyl-carrier protein]  (cytosol)
   Genes: KPN_00193 or KPN_00983

39. enoyl-[acyl-carrier-protein] reductase (NADH) (n-C16:1), EC 1.3.1.9
   H+ + Nicotinamide adenine dinucleotide - reduced + Trans-3-cis-9-palmitoleoyl-[acyl-carrier protein] => Cis-hexadec-9-enoyl-[acyl-carrier protein] (n-C16:1) + Nicotinamide adenine dinucleotide  (cytosol)
   Genes: KPN_01284

40. 3-oxoacyl-[acyl-carrier-protein] synthase (n-C18:1), EC 2.3.1.179
   H+ + Cis-hexadec-9-enoyl-[acyl-carrier protein] (n-C16:1) + Malonyl-[acyl-carrier protein] => 3-oxo-cis-vacc-11-enoyl-[acyl-carrier protein] + ACP + CO2  (cytosol)
   Genes: KPN_01093

41. 3-oxoacyl-[acyl-carrier-protein] reductase (n-C18:1), EC 1.1.1.100
   3-oxo-cis-vacc-11-enoyl-[acyl-carrier protein] + H+ + Nicotinamide adenine dinucleotide phosphate - reduced => (R)-3-hydroxy-cis-vacc-11-enoyl-[acyl-carrier protein] + Nicotinamide adenine dinucleotide phosphate  (cytosol)
   Genes: KPN_01091

42. 3-hydroxyacyl-[acyl-carrier-protein] dehydratase (n-C18:1), EC 4.2.1.61
   (R)-3-hydroxy-cis-vacc-11-enoyl-[acyl-carrier protein] => H2O + Trans-3-cis-11-vacceoyl-[acyl-carrier protein]  (cytosol)
   Genes: KPN_00193 or KPN_00983

43. enoyl-[acyl-carrier-protein] reductase (NADH) (n-C18:1), EC 1.3.1.9
   H+ + Nicotinamide adenine dinucleotide - reduced + Trans-3-cis-11-vacceoyl-[acyl-carrier protein] => Nicotinamide adenine dinucleotide + Cis-octadec-11-enoyl-[acyl-carrier protein] (n-C18:1)  (cytosol)
   Genes: KPN_01284

44. enoyl-[acyl-carrier-protein] reductase (NADPH) (n-C18:1), EC 1.3.1.10
   H+ + Nicotinamide adenine dinucleotide phosphate - reduced + Trans-3-cis-11-vacceoyl-[acyl-carrier protein] => Nicotinamide adenine dinucleotide phosphate + Cis-octadec-11-enoyl-[acyl-carrier protein] (n-C18:1)  (cytosol)
   Genes: KPN_01284

45. acyl-[acyl-carrier-protein] synthetase  (n-C16:0), EC 6.2.1.20
   ACP + ATP C10H12N5O13P3 + Hexadecanoate (n-C16:0) => AMP C10H12N5O7P + Palmitoyl-ACP (n-C16:0ACP) + Diphosphate  (cytosol)
   Genes: KPN_01092 and KPN_03245

46. fatty-acyl-ACP hydrolase, EC 3.1.2.14
   H2O + Palmitoyl-ACP (n-C16:0ACP) => ACP + H+ + Hexadecanoate (n-C16:0)  (cytosol)
   Genes: KPN_00355

47. acyl-[acyl-carrier-protein] synthetase  (n-C16:1)
   ACP + ATP C10H12N5O13P3 + Hexadecenoate (n-C16:1) => AMP C10H12N5O7P + Cis-hexadec-9-enoyl-[acyl-carrier protein] (n-C16:1) + Diphosphate  (cytosol)
   Genes: KPN_01092 and KPN_03245

48. fatty-acyl-ACP hydrolase, EC 3.1.2.14
   H2O + Cis-hexadec-9-enoyl-[acyl-carrier protein] (n-C16:1) => ACP + H+ + Hexadecenoate (n-C16:1)  (cytosol)
   Genes: KPN_00355

49. acyl-[acyl-carrier-protein] synthetase  (n-C18:1)
   ACP + ATP C10H12N5O13P3 + Octadecenoate (n-C18:1) => AMP C10H12N5O7P + Cis-octadec-11-enoyl-[acyl-carrier protein] (n-C18:1) + Diphosphate  (cytosol)
   Genes: KPN_01092 and KPN_03245

50. acyl-[acyl-carrier-protein] synthetase  (n-C18:0), EC 6.2.1.20
   ACP + ATP C10H12N5O13P3 + Octadecanoate (n-C18:0) => AMP C10H12N5O7P + Octadecanoyl-ACP (n-C18:0ACP) + Diphosphate  (cytosol)
   Genes: KPN_01092 and KPN_03245

51. acyl-[acyl-carrier-protein] synthetase  (n-C12:0), EC 6.2.1.
   ACP + ATP C10H12N5O13P3 + Dodecanoate (n-C12:0) => AMP C10H12N5O7P + Dodecanoyl-ACP (n-C12:0ACP) + Diphosphate  (cytosol)
   Genes: KPN_01092 and KPN_03245

52. fatty-acyl-ACP hydrolase, EC 3.1.2.21
   Dodecanoyl-ACP (n-C12:0ACP) + H2O => ACP + Dodecanoate (n-C12:0) + H+  (cytosol)
   Genes: KPN_00355

53. acyl-[acyl-carrier-protein] synthetase  (n-C10:0), EC 6.2.1.20
   ACP + ATP C10H12N5O13P3 + Decanoate (n-C10:0) => AMP C10H12N5O7P + Decanoyl-ACP (n-C10:0ACP) + Diphosphate  (cytosol)
   Genes: KPN_01092 and KPN_03245

54. fatty-acyl-ACP hydrolase, EC 3.1.2.21
   Decanoyl-ACP (n-C10:0ACP) + H2O => ACP + Decanoate (n-C10:0) + H+  (cytosol)
   Genes: KPN_00355

55. acyl-[acyl-carrier-protein] synthetase  (n-C8:0), EC 6.2.1.
   ACP + ATP C10H12N5O13P3 + Octanoate (n-C8:0) => AMP C10H12N5O7P + Octanoyl-ACP (n-C8:0ACP) + Diphosphate  (cytosol)
   Genes: KPN_01092 and KPN_03245

56. fatty-acyl-ACP hydrolase, EC 3.1.2.21
   H2O + Octanoyl-ACP (n-C8:0ACP) => ACP + H+ + Octanoate (n-C8:0)  (cytosol)
   Genes: KPN_00355

57. enoyl-[acyl-carrier-protein] reductase (NADPH) (n-C16:1), EC 1.3.1.10
   H+ + Nicotinamide adenine dinucleotide phosphate - reduced + Trans-3-cis-9-palmitoleoyl-[acyl-carrier protein] => Cis-hexadec-9-enoyl-[acyl-carrier protein] (n-C16:1) + Nicotinamide adenine dinucleotide phosphate  (cytosol)
   Genes: KPN_01284

58. fatty-acyl-ACP hydrolase, EC 3.1.2.14
   H2O + Cis-tetradec-7-enoyl-[acyl-carrier protein] (n-C14:1) => ACP + H+ + Tetradecenoate (n-C14:1)  (cytosol)
   Genes: KPN_00355

59. enoyl-[acyl-carrier-protein] reductase (NADPH) (n-C16:0), EC 1.3.1.10
   H+ + Nicotinamide adenine dinucleotide phosphate - reduced + Trans-Hexadec-2-enoyl-[acyl-carrier protein] => Nicotinamide adenine dinucleotide phosphate + Palmitoyl-ACP (n-C16:0ACP)  (cytosol)
   Genes: KPN_01284

60. enoyl-[acyl-carrier-protein] reductase (NADPH) (n-C14:0), EC 2.3.1.86
   H+ + Nicotinamide adenine dinucleotide phosphate - reduced + Trans-Tetradec-2-enoyl-[acyl-carrier protein] => Myristoyl-ACP (n-C14:0ACP) + Nicotinamide adenine dinucleotide phosphate  (cytosol)
   Genes: KPN_01284

61. enoyl-[acyl-carrier-protein] reductase (NADPH) (n-C12:0), EC 2.3.1.86
   H+ + Nicotinamide adenine dinucleotide phosphate - reduced + Trans-Dodec-2-enoyl-[acyl-carrier protein] => Dodecanoyl-ACP (n-C12:0ACP) + Nicotinamide adenine dinucleotide phosphate  (cytosol)
   Genes: KPN_01284

62. enoyl-[acyl-carrier-protein] reductase (NADPH) (n-C10:0), EC 2.3.1.86
   H+ + Nicotinamide adenine dinucleotide phosphate - reduced + Trans-Dec-2-enoyl-[acyl-carrier protein] => Decanoyl-ACP (n-C10:0ACP) + Nicotinamide adenine dinucleotide phosphate  (cytosol)
   Genes: KPN_01284

63. trans-2-decenoyl-ACP isomerase
   Trans-Dec-2-enoyl-[acyl-carrier protein] <=> Cis-dec-3-enoyl-[acyl-carrier protein] (n-C10:1)  (cytosol)
   Genes: KPN_00983

64. 3-oxoacyl-[acyl-carrier-protein] synthase (n-C12:1), EC 2.3.1.41
   Cis-dec-3-enoyl-[acyl-carrier protein] (n-C10:1) + H+ + Malonyl-[acyl-carrier protein] => 3-oxo-cis-dodec-5-enoyl-[acyl-carrier protein] + ACP + CO2  (cytosol)
   Genes: KPN_02713

65. 3-oxoacyl-[acyl-carrier-protein] reductase (n-C12:1), EC 1.1.1.100
   3-oxo-cis-dodec-5-enoyl-[acyl-carrier protein] + H+ + Nicotinamide adenine dinucleotide phosphate - reduced => (R)-3-hydroxy-cis-dodec-5-enoyl-[acyl-carrier protein] + Nicotinamide adenine dinucleotide phosphate  (cytosol)
   Genes: KPN_01091

66. 3-hydroxyacyl-[acyl-carrier-protein] dehydratase (n-C12:1), EC 4.2.1.61
   (R)-3-hydroxy-cis-dodec-5-enoyl-[acyl-carrier protein] => H2O + Trans-3-cis-5-dodecenoyl-[acyl-carrier protein]  (cytosol)
   Genes: KPN_00193 or KPN_00983

67. enoyl-[acyl-carrier-protein] reductase (NADH) (n-C12:1), EC 1.3.1.9
   H+ + Nicotinamide adenine dinucleotide - reduced + Trans-3-cis-5-dodecenoyl-[acyl-carrier protein] => Cis-dodec-5-enoyl-[acyl-carrier protein] (n-C12:1) + Nicotinamide adenine dinucleotide  (cytosol)
   Genes: KPN_01284

68. 3-oxoacyl-[acyl-carrier-protein] synthase (n-C14:1), EC 2.3.1.41
   Cis-dodec-5-enoyl-[acyl-carrier protein] (n-C12:1) + H+ + Malonyl-[acyl-carrier protein] => 3-oxo-cis-myristol-7-eoyl-[acyl-carrier protein] + ACP + CO2  (cytosol)
   Genes: KPN_02713

69. 3-oxoacyl-[acyl-carrier-protein] reductase (n-C14:1), EC 1.1.1.100
   3-oxo-cis-myristol-7-eoyl-[acyl-carrier protein] + H+ + Nicotinamide adenine dinucleotide phosphate - reduced => (R)-3-hydroxy-cis-myristol-7-eoyl-[acyl-carrier protein] + Nicotinamide adenine dinucleotide phosphate  (cytosol)
   Genes: KPN_01091

70. 3-hydroxyacyl-[acyl-carrier-protein] dehydratase (n-C14:1), EC 4.2.1.61
   (R)-3-hydroxy-cis-myristol-7-eoyl-[acyl-carrier protein] => H2O + Trans-3-cis-7-myristoleoyl-[acyl-carrier protein]  (cytosol)
   Genes: KPN_00983 or KPN_00193

71. enoyl-[acyl-carrier-protein] reductase (NADH) (n-C14:1), EC 1.3.1.9
   H+ + Nicotinamide adenine dinucleotide - reduced + Trans-3-cis-7-myristoleoyl-[acyl-carrier protein] => Nicotinamide adenine dinucleotide + Cis-tetradec-7-enoyl-[acyl-carrier protein] (n-C14:1)  (cytosol)
   Genes: KPN_01284

72. enoyl-[acyl-carrier-protein] reductase (NADPH) (n-C14:1), EC 1.3.1.10
   H+ + Nicotinamide adenine dinucleotide phosphate - reduced + Trans-3-cis-7-myristoleoyl-[acyl-carrier protein] => Nicotinamide adenine dinucleotide phosphate + Cis-tetradec-7-enoyl-[acyl-carrier protein] (n-C14:1)  (cytosol)
   Genes: KPN_01284

73. enoyl-[acyl-carrier-protein] reductase (NADPH) (n-C12:1), EC 1.3.1.10
   H+ + Nicotinamide adenine dinucleotide phosphate - reduced + Trans-3-cis-5-dodecenoyl-[acyl-carrier protein] => Cis-dodec-5-enoyl-[acyl-carrier protein] (n-C12:1) + Nicotinamide adenine dinucleotide phosphate  (cytosol)
   Genes: KPN_01284

74. enoyl-[acyl-carrier-protein] reductase (NADPH) (n-C8:0), EC 2.3.1.86
   H+ + Nicotinamide adenine dinucleotide phosphate - reduced + Trans-Oct-2-enoyl-[acyl-carrier protein] => Nicotinamide adenine dinucleotide phosphate + Octanoyl-ACP (n-C8:0ACP)  (cytosol)
   Genes: KPN_01284

75. enoyl-[acyl-carrier-protein] reductase (NADPH) (n-C6:0), EC 2.3.1.86
   H+ + Nicotinamide adenine dinucleotide phosphate - reduced + Trans-Hex-2-enoyl-[acyl-carrier protein] => Hexanoyl-ACP (n-C6:0ACP) + Nicotinamide adenine dinucleotide phosphate  (cytosol)
   Genes: KPN_01284

76. enoyl-[acyl-carrier-protein] reductase (NADPH) (n-C4:0), EC 2.3.1.86
   But-2-enoyl-[acyl-carrier protein] + H+ + Nicotinamide adenine dinucleotide phosphate - reduced => Butyryl-ACP (n-C4:0ACP) + Nicotinamide adenine dinucleotide phosphate  (cytosol)
   Genes: KPN_01284

77. D-alanine-D-alanine ligase (reversible), EC 6.3.2.4
   2 ala-D + ATP C10H12N5O13P3 <=> ADP C10H12N5O10P2 + D-Alanyl-D-alanine + H+ + Phosphate  (cytosol)
   Genes: KPN_00096 or KPN_00323

78. UDP-N-acetylmuramoyl-L-alanyl-D-glutamyl-meso-2,6-diaminopimeloyl-D-alanyl-D-alanine synthetase, EC 6.3.2.10
   D-Alanyl-D-alanine + ATP C10H12N5O13P3 + UDP-N-acetylmuramoyl-L-alanyl-D-gamma-glutamyl-meso-2,6-diaminopimelate => ADP C10H12N5O10P2 + H+ + Phosphate + UDP-N-acetylmuramoyl-L-alanyl-D-glutamyl-meso-2,6-diaminopimeloyl-D-alanyl-D-alanine  (cytosol)
   Genes: KPN_00090

79. phospho-N-acetylmuramoyl-pentapeptide-transferase (meso-2,6-diaminopimelate), EC 2.7.8.13
   Undecaprenyl phosphate + UDP-N-acetylmuramoyl-L-alanyl-D-glutamyl-meso-2,6-diaminopimeloyl-D-alanyl-D-alanine => Undecaprenyl-diphospho-N-acetylmuramoyl-L-alanyl-D-glutamyl-meso-2,6-diaminopimeloyl-D-alanyl-D-alanine + UMP C9H11N2O9P  (cytosol)
   Genes: KPN_00091

80. UDP-N-acetylglucosamine-N-acetylmuramyl-(pentapeptide)pyrophosphoryl-undecaprenol N-acetylglucosamine transferase, EC 2.4.1.227
   UDP-N-acetyl-D-glucosamine + Undecaprenyl-diphospho-N-acetylmuramoyl-L-alanyl-D-glutamyl-meso-2,6-diaminopimeloyl-D-alanyl-D-alanine => H+ + Undecaprenyl-diphospho-N-acetylmuramoyl-(N-acetylglucosamine)-L-ala-D-glu-meso-2,6-diaminopimeloyl-D-ala-D-ala + UDP C9H11N2O12P2  (cytosol)
   Genes: KPN_00094

81. Ethanolamine ammonia-lyase, EC 4.3.1.7
   Ethanolamine => Acetaldehyde + Ammonium  (cytosol)
   Genes: KPN_02783 and KPN_02784

82. fatty-acid-CoA ligase (decanoate transport via vectoral Co-A coupling)
   ATP C10H12N5O13P3 [cytosol] + Coenzyme A [cytosol] + Decanoate (n-C10:0) [periplasm] + H+ [periplasm] => AMP C10H12N5O7P [cytosol] + Decanoyl-CoA (n-C10:0CoA) [cytosol] + H+ [cytosol] + Diphosphate [cytosol]
   Genes: KPN_02322

83. fatty-acid-CoA thioesterase (decanoate), EC 3.1.2.2
   Decanoyl-CoA (n-C10:0CoA) + H2O => Coenzyme A + Decanoate (n-C10:0) + H+  (cytosol)
   Genes: KPN_00415

84. fatty-acid-CoA ligase (dodecanoate transport via vectoral Co-A coupling)
   ATP C10H12N5O13P3 [cytosol] + Coenzyme A [cytosol] + Dodecanoate (n-C12:0) [periplasm] + H+ [periplasm] => AMP C10H12N5O7P [cytosol] + Dodecanoyl-CoA (n-C12:0CoA) [cytosol] + H+ [cytosol] + Diphosphate [cytosol]
   Genes: KPN_02322

85. fatty-acid-CoA thioesterase (dodecanoate), EC 3.1.2.2
   Dodecanoyl-CoA (n-C12:0CoA) + H2O => Coenzyme A + Dodecanoate (n-C12:0) + H+  (cytosol)
   Genes: KPN_00415

86. fatty-acid-CoA ligase (tetradecanoate transport via vectoral Co-A coupling)
   ATP C10H12N5O13P3 [cytosol] + Coenzyme A [cytosol] + H+ [periplasm] + Tetradecanoate (n-C14:0) [periplasm] => AMP C10H12N5O7P [cytosol] + H+ [cytosol] + Diphosphate [cytosol] + Tetradecanoyl-CoA (n-C14:0CoA) [cytosol]
   Genes: KPN_02322

87. fatty-acid-CoA thioesterase (tetradecanoate), EC 3.1.2.2
   H2O + Tetradecanoyl-CoA (n-C14:0CoA) => Coenzyme A + H+ + Tetradecanoate (n-C14:0)  (cytosol)
   Genes: KPN_00415

88. fatty-acid-CoA ligase (tetradecenoate transport via vectoral Co-A coupling)
   ATP C10H12N5O13P3 [cytosol] + Coenzyme A [cytosol] + H+ [periplasm] + Tetradecenoate (n-C14:1) [periplasm] => AMP C10H12N5O7P [cytosol] + H+ [cytosol] + Diphosphate [cytosol] + Tetradecenoyl-CoA (n-C14:1CoA) [cytosol]
   Genes: KPN_02322

89. fatty-acid-CoA thioesterase (tetradecenoate)
   H2O + Tetradecenoyl-CoA (n-C14:1CoA) => Coenzyme A + H+ + Tetradecenoate (n-C14:1)  (cytosol)
   Genes: KPN_00415

90. fatty-acid-CoA ligase (hexadecanoate transport via vectoral Co-A coupling)
   ATP C10H12N5O13P3 [cytosol] + Coenzyme A [cytosol] + H+ [periplasm] + Hexadecanoate (n-C16:0) [periplasm] => AMP C10H12N5O7P [cytosol] + H+ [cytosol] + Palmitoyl-CoA (n-C16:0CoA) [cytosol] + Diphosphate [cytosol]
   Genes: KPN_02322

91. fatty-acid-CoA thioesterase (hexadecanoate), EC 3.1.2.2, 3.1.2.22
   H2O + Palmitoyl-CoA (n-C16:0CoA) => Coenzyme A + H+ + Hexadecanoate (n-C16:0)  (cytosol)
   Genes: KPN_00415

92. fatty-acid-CoA ligase (hexadecenoate transport via vectoral Co-A coupling)
   ATP C10H12N5O13P3 [cytosol] + Coenzyme A [cytosol] + H+ [periplasm] + Hexadecenoate (n-C16:1) [periplasm] => AMP C10H12N5O7P [cytosol] + H+ [cytosol] + Hexadecenoyl-CoA (n-C16:1CoA) [cytosol] + Diphosphate [cytosol]
   Genes: KPN_02322

93. fatty-acid-CoA thioesterase (hexadecenoate)
   H2O + Hexadecenoyl-CoA (n-C16:1CoA) => Coenzyme A + H+ + Hexadecenoate (n-C16:1)  (cytosol)
   Genes: KPN_00415

94. fatty-acid-CoA ligase (octadecanoate transport via vectoral Co-A coupling)
   ATP C10H12N5O13P3 [cytosol] + Coenzyme A [cytosol] + H+ [periplasm] + Octadecanoate (n-C18:0) [periplasm] => AMP C10H12N5O7P [cytosol] + H+ [cytosol] + Diphosphate [cytosol] + Stearoyl-CoA (n-C18:0CoA) [cytosol]
   Genes: KPN_02322

95. fatty-acid-CoA thioesterase (octadecanoate), EC 3.1.2.2
   H2O + Stearoyl-CoA (n-C18:0CoA) => Coenzyme A + H+ + Octadecanoate (n-C18:0)  (cytosol)
   Genes: KPN_00415

96. fatty-acid-CoA ligase (octadecenoate transport via vectoral Co-A coupling)
   ATP C10H12N5O13P3 [cytosol] + Coenzyme A [cytosol] + H+ [periplasm] + Octadecenoate (n-C18:1) [periplasm] => AMP C10H12N5O7P [cytosol] + H+ [cytosol] + Octadecenoyl-CoA (n-C18:1CoA) [cytosol] + Diphosphate [cytosol]
   Genes: KPN_02322

97. fatty-acid-CoA thioesterase (octadecenoate)
   H2O + Octadecenoyl-CoA (n-C18:1CoA) => Coenzyme A + H+ + Octadecenoate (n-C18:1)  (cytosol)
   Genes: KPN_00415

98. fatty-acid-CoA ligase (hexanoate transport via vectoral Co-A coupling)
   ATP C10H12N5O13P3 [cytosol] + Coenzyme A [cytosol] + H+ [periplasm] + Hexanoate (n-C6:0) [periplasm] => AMP C10H12N5O7P [cytosol] + H+ [cytosol] + Hexanoyl-CoA (n-C6:0CoA) [cytosol] + Diphosphate [cytosol]
   Genes: KPN_02322

99. fatty-acid-CoA thioesterase (hexanoate)
   H2O + Hexanoyl-CoA (n-C6:0CoA) => Coenzyme A + H+ + Hexanoate (n-C6:0)  (cytosol)
   Genes: KPN_00415

100. fatty-acid-CoA ligase (octanoate transport via vectoral Co-A coupling)
   ATP C10H12N5O13P3 [cytosol] + Coenzyme A [cytosol] + H+ [periplasm] + Octanoate (n-C8:0) [periplasm] => AMP C10H12N5O7P [cytosol] + H+ [cytosol] + Octanoyl-CoA (n-C8:0CoA) [cytosol] + Diphosphate [cytosol]
   Genes: KPN_02322

101. fatty-acid-CoA thioesterase (octanoate)
   H2O + Octanoyl-CoA (n-C8:0CoA) => Coenzyme A + H+ + Octanoate (n-C8:0)  (cytosol)
   Genes: KPN_00415

102. glucosamine-1-phosphate N-acetyltransferase, EC 2.3.1.157, 2.3.1.4
   Acetyl-CoA + D-Glucosamine 1-phosphate => N-Acetyl-D-glucosamine 1-phosphate + Coenzyme A + H+  (cytosol)
   Genes: KPN_04135

103. UDP-N-acetylglucosamine diphosphorylase, EC 2.7.7.23
   N-Acetyl-D-glucosamine 1-phosphate + H+ + UTP C9H11N2O15P3 => Diphosphate + UDP-N-acetyl-D-glucosamine  (cytosol)
   Genes: KPN_04135

104. UDP-N-acetylglucosamine:undecaprenylphosphate N-acetylglucosamine -1-phosphate transferase
   UDP-N-acetyl-D-glucosamine + Undecaprenyl phosphate => UMP C9H11N2O9P + Undecaprenyl diphospho N-acetyl-glucosamine  (cytosol)
   Genes: KPN_04284

105. UDP-N-acetyl-D-mannosaminuronic acid transferase, EC 2.4.1.180
   UDP-N-acetyl-D-mannosaminouronate + Undecaprenyl diphospho N-acetyl-glucosamine => H+ + UDP C9H11N2O12P2 + Undecaprenyl-diphospho-N-acetylglucosamine-N-acetylmannosaminuronate  (cytosol)
   Genes: KPN_04295

106. dTDP-N-4-acetamido-4,6-dideoxy-D-galactose transferase, EC 2.4.1.325
   DTDP-4-acetamido-4,6-dideoxy-D-galactose + Undecaprenyl-diphospho-N-acetylglucosamine-N-acetylmannosaminuronate => DTDP C10H13N2O11P2 + H+ + Undecaprenyl-diphospho N-acetylglucosamine-N-acetylmannosaminuronate-N-acetamido-4,6-dideoxy-D-galactose  (cytosol)
   Genes: KPN_04294

107. UDP-N-acetylglucosamine 2-epimerase, EC 5.1.3.14
   UDP-N-acetyl-D-glucosamine <=> UDP-N-acetyl-D-mannosamine  (cytosol)
   Genes: KPN_04286

108. UDP-N-acetyl-D-mannosamine oxidoreductase, EC 1.1.1.336
   H2O + 2 Nicotinamide adenine dinucleotide + UDP-N-acetyl-D-mannosamine => 3 H+ + 2 Nicotinamide adenine dinucleotide - reduced + UDP-N-acetyl-D-mannosaminouronate  (cytosol)
   Genes: KPN_04287

109. UDP-N-acetylglucosamine 1-carboxyvinyltransferase, EC 2.5.1.7
   Phosphoenolpyruvate + UDP-N-acetyl-D-glucosamine => Phosphate + UDP-N-acetyl-3-O-(1-carboxyvinyl)-D-glucosamine  (cytosol)
   Genes: KPN_03599

110. UDP-N-acetylenolpyruvoylglucosamine reductase, EC 1.3.1.98
   H+ + Nicotinamide adenine dinucleotide phosphate - reduced + UDP-N-acetyl-3-O-(1-carboxyvinyl)-D-glucosamine => Nicotinamide adenine dinucleotide phosphate + UDP-N-acetylmuramate  (cytosol)
   Genes: KPN_04350

111. UDP-N-acetylmuramoyl-L-alanine synthetase, EC 6.3.2.8
   ala-L + ATP C10H12N5O13P3 + UDP-N-acetylmuramate => ADP C10H12N5O10P2 + H+ + Phosphate + UDP-N-acetylmuramoyl-L-alanine  (cytosol)
   Genes: KPN_00095

112. UDP-N-acetylmuramoyl-L-alanyl-D-glutamate synthetase, EC 6.3.2.9
   ATP C10H12N5O13P3 + glu-D + UDP-N-acetylmuramoyl-L-alanine => ADP C10H12N5O10P2 + H+ + Phosphate + UDP-N-acetylmuramoyl-L-alanyl-D-glutamate  (cytosol)
   Genes: KPN_00092

113. UDP-N-acetylmuramoyl-L-alanyl-D-glutamyl-meso-2,6-diaminopimelate synthetase, EC 6.3.2.13
   Meso-2,6-Diaminoheptanedioate + ATP C10H12N5O13P3 + UDP-N-acetylmuramoyl-L-alanyl-D-glutamate => ADP C10H12N5O10P2 + H+ + Phosphate + UDP-N-acetylmuramoyl-L-alanyl-D-gamma-glutamyl-meso-2,6-diaminopimelate  (cytosol)
   Genes: KPN_00089

114. glucose-1-phosphate thymidylyltransferase, EC 2.7.7.24
   DTTP C10H13N2O14P3 + D-Glucose 1-phosphate + H+ => DTDPglucose + Diphosphate  (cytosol)
   Genes: KPN_02490 or KPN_04289 or KPN_02496

115. dTDPglucose 4,6-dehydratase, EC 4.2.1.46
   DTDPglucose => DTDP-4-dehydro-6-deoxy-D-glucose + H2O  (cytosol)
   Genes: KPN_02497 or KPN_02491 or KPN_04288

116. dTDP-4-amino-4,6-dideoxy-D-glucose transaminase, EC 2.6.1.59
   DTDP-4-dehydro-6-deoxy-D-glucose + glu-L => 2-Oxoglutarate + DTDP-4-amino-4,6-dideoxy-D-galactose  (cytosol)
   Genes: KPN_04291

117. dTDP-4-amino-4,6-dideoxy-D-glucose acetyltransferase, EC 2.3.1.210
   Acetyl-CoA + DTDP-4-amino-4,6-dideoxy-D-galactose => Coenzyme A + DTDP-4-acetamido-4,6-dideoxy-D-galactose + H+  (cytosol)
   Genes: KPN_04290

118. dTDP-4-dehydrorhamnose 3,5-epimerase, EC 5.1.3.13
   DTDP-4-dehydro-6-deoxy-D-glucose => DTDP-4-dehydro-6-deoxy-L-mannose  (cytosol)
   Genes: KPN_02494 or KPN_02488

119. dTDP-4-dehydrorhamnose reductase, EC 1.1.1.133
   DTDP-4-dehydro-6-deoxy-L-mannose + H+ + Nicotinamide adenine dinucleotide phosphate - reduced => DTDP-L-rhamnose + Nicotinamide adenine dinucleotide phosphate  (cytosol)
   Genes: KPN_02489 or KPN_02495

120. UTP-glucose-1-phosphate uridylyltransferase (irreversible), EC 2.7.7.64, 2.7.7.9
   D-Glucose 1-phosphate + H+ + UTP C9H11N2O15P3 => Diphosphate + UDPglucose  (cytosol)
   Genes: KPN_02202

121. UDPglucose 6-dehydrogenase, EC 1.1.1.22
   H2O + 2 Nicotinamide adenine dinucleotide + UDPglucose => 3 H+ + 2 Nicotinamide adenine dinucleotide - reduced + UDP-D-glucuronate  (cytosol)
   Genes: KPN_02493

122. GDP-mannose phyrophosphatase, EC 3.6.1.-, 3.6.1.21
   GDP-D-mannose + H2O => GMP C10H12N5O8P + 2 H+ + D-Mannose 1-phosphate  (cytosol)
   Genes: KPN_02801

123. glutamine-fructose-6-phosphate transaminase, EC 2.6.1.16
   D-Fructose 6-phosphate + gln-L => D-Glucosamine 6-phosphate + glu-L  (cytosol)
   Genes: KPN_04134

124. phosphoglucosamine mutase, EC 5.4.2.10
   D-Glucosamine 1-phosphate <=> D-Glucosamine 6-phosphate  (cytosol)
   Genes: KPN_03586

125. glutamate racemase, EC 5.1.1.3
   glu-D <=> glu-L  (cytosol)
   Genes: KPN_04256

126. myo-inositol 1-phosphatase, EC 3.1.3.25
   H2O + mi1p-D => Myo-Inositol + Phosphate  (cytosol)
   Genes: KPN_02865

127. undecaprenyl-diphosphatase
   H2O + Undecaprenyl diphosphate => H+ + Phosphate + Undecaprenyl phosphate  (cytosol)
   Genes: KPN_03461 or KPN_01274 or KPN_00873

128. undecaprenyl-diphosphatase (periplasm)
   H2O + Undecaprenyl diphosphate => H+ + Phosphate + Undecaprenyl phosphate  (periplasm)
   Genes: KPN_01274 or KPN_03461 or KPN_00873